One subsystem of Arnold2014_fum2_Cntl_Loopless_100140 (HAHerrmann/FluxSamplingCol0Fum2), a genome-scale metabolic model of Arabidopsis thaliana: 5 reactions and 15 genes.

1. G6P dehydrogenase, EC 1.1.1.49
   NADP+ + Glucose 6-phosphate => H+, proton + NADPH + Glucono-delta-lactone-6-phosphate  (chloroplast)
   Genes: G6PD2 [AT5G13110] or G6PD3 [AT1G24280] or G6PD5 [AT3G27300] or G6PD1 [AT5G35790] or G6PD4 [AT1G09420] Closed in the default model.

2. 6-Phosphogluconolactonase, EC 3.1.1.31
   Glucono-delta-lactone-6-phosphate + H2O, water => H+, proton + 6-Phospho-D-gluconate  (chloroplast)
   Genes: PGL1 [AT1G13700] or PGL2 [AT3G49360] or PGL5 [AT5G24420] or PGL4 [AT5G24410] or EMB2024 [AT5G24400] Closed in the default model.

3. 6PG dehydrogenase, EC 1.1.1.44
   NAD+ + 6-Phospho-D-gluconate => NADH + Ribulose 5-phosphate + CO2, carbon dioxide  (chloroplast)
   Genes: AT3G02360 or AT1G64190 or AT5G41670 Closed in the default model.

4. 6PG dehydrogenase, EC 1.1.1.44
   NADP+ + 6-Phospho-D-gluconate => NADPH + Ribulose 5-phosphate + CO2, carbon dioxide  (chloroplast)
   Genes: AT3G02360 or AT1G64190 or AT5G41670 Closed in the default model.

5. Transaldolase, EC 2.2.1.2
   Glyceraldehyde 3-phosphate + Sedoheptulose 7-phosphate => Fructose 6-phosphate + Erythrose 4-phosphate  (chloroplast)
   Genes: TRA2 [AT5G13420] or AT1G12230 Closed in the default model.

Genes: G6PD2, G6PD3, G6PD5, G6PD1, G6PD4, PGL1, PGL2, PGL5, PGL4, EMB2024, AT3G02360, AT1G64190, AT5G41670, TRA2, AT1G12230

Subsystem: pentose phosphate pathway